A KEGG organism pathway
Organism: Bacillus halotolerans (Prokaryotes > Bacteria > Bacilli > Bacillus)
Derived from the reference map by orthology, which does not show that the pathway is active here.
Only part of this genome's gene assignments is listed here. (part 2 of 2)

Further reactions
* Acetaldehyde <=> Acetate. Acetaldehyde + NAD+ + H2O <=> Acetate + NADH + H+ (R00710, EC 1.2.1.3). Catalysed by aldehyde dehydrogenase (NAD+): DIC78_10975, DIC78_11990, DIC78_20950.
* Acetate <=> Acetyl-CoA. ATP + Acetate + CoA <=> AMP + Diphosphate + Acetyl-CoA (R00235, EC 6.2.1.1). Catalysed by acetyl-CoA synthetase: DIC78_16745, DIC78_16815.
* Propanoyl-CoA + Acetyl-CoA <=> 2-Methylacetoacetyl-CoA. Propanoyl-CoA + Acetyl-CoA <=> CoA + 2-Methylacetoacetyl-CoA (R00927, EC 2.3.1.16). Catalysed by acetyl-CoA acyltransferase: DIC78_14750.
* Malonyl-CoA <=> Dodecanoyl-[acyl-carrier protein]. Malonyl-CoA + Acetyl-CoA <=> Dodecanoyl-[acyl-carrier protein] (R11671). Catalysed by 3-oxoacyl-[acyl-carrier protein] reductase: DIC78_14705; enoyl-[acyl-carrier protein] reductase I: fabI (DIC78_03715); [acyl-carrier-protein] S-malonyltransferase: fabD.
* L-Aspartate <=> Oxaloacetate. L-Aspartate + 2-Oxoglutarate <=> Oxaloacetate + L-Glutamate (R00355, EC 2.6.1.1). Catalysed by aspartate aminotransferase: DIC78_20290; aspartate aminotransferase: DIC78_04850.
* Oxaloacetate <=> Phosphoenolpyruvate. ATP + Oxaloacetate <=> ADP + Phosphoenolpyruvate + CO2 (R00341, EC 4.1.1.49). Catalysed by phosphoenolpyruvate carboxykinase (ATP): pckA (DIC78_16320).
* Pyruvate <=> Phosphoenolpyruvate. ATP + Pyruvate <=> ADP + Phosphoenolpyruvate (R00200, EC 2.7.1.40). Catalysed by pyruvate kinase: pyk (DIC78_17015).
* Pyruvate <=> Acetyl-CoA. Pyruvate + CoA + NAD+ <=> Acetyl-CoA + CO2 + NADH + H+ (R00209, EC 1.2.1.104). Catalysed by pyruvate dehydrogenase E1 component subunit alpha: pdhA (DIC78_02115); pyruvate dehydrogenase E1 component subunit beta: DIC78_02110; dihydrolipoyl dehydrogenase: lpdA; pyruvate dehydrogenase E2 component (dihydrolipoyllysine-residue acetyltransferase): DIC78_02105, DIC78_05730.
* 4-Coumarate <=> 4-Hydroxystyrene. 4-Coumarate <=> 4-Hydroxystyrene + CO2 (R02952, EC 4.1.1.102). Catalysed by flavin prenyltransferase: DIC78_08160.
* Dopamine <=> 3,4-Dihydroxyphenylacetaldehyde. Dopamine + H2O + Oxygen <=> 3,4-Dihydroxyphenylacetaldehyde + Ammonia + Hydrogen peroxide (R04300, EC 1.4.3.4). Catalysed by monoamine oxidase: DIC78_21280.
* L-Tyrosine <=> 3-(4-Hydroxyphenyl)pyruvate. L-Tyrosine + 2-Oxoglutarate <=> 3-(4-Hydroxyphenyl)pyruvate + L-Glutamate (R00734, EC 2.6.1.1). Catalysed by aspartate aminotransferase: DIC78_20290; aspartate aminotransferase: DIC78_04850.
* Menaquinone <=> Menaquinol. Menaquinone + H+ + NADH <=> Menaquinol + NAD+ (R02964, EC 1.6.5.2). Catalysed by NAD(P)H dehydrogenase (quinone): DIC78_05140.
* Phylloquinol <=> Phylloquinone. Phylloquinone + NADH + H+ <=> Phylloquinol + NAD+ (R03816, EC 1.6.5.2). Catalysed by NAD(P)H dehydrogenase (quinone): DIC78_05140.
* (S)-2-Acetolactate <=> (R)-Acetoin. (S)-2-Acetolactate <=> (R)-Acetoin + CO2 (R02948, EC 4.1.1.5). Catalysed by acetolactate decarboxylase: budA (DIC78_13055).
* Diacetyl <=> (S)-Acetoin. Diacetyl + NADH + H+ <=> (S)-Acetoin + NAD+ (R09078, EC 1.1.1.304). Catalysed by meso-butanediol dehydrogenase / (S,S)-butanediol dehydrogenase / diacetyl reductase: DIC78_21325; meso-butanediol dehydrogenase / (S,S)-butanediol dehydrogenase / diacetyl reductase: DIC78_10985.
* 2-Oxoglutarate <=> Succinyl-CoA. 2-Oxoglutarate + CoA + NAD+ <=> Succinyl-CoA + CO2 + NADH + H+ (R08549, EC 1.2.1.105). Catalysed by dihydrolipoyl dehydrogenase: lpdA.
* L-Glutamate <=> 2-Oxoglutarate. 2 L-Glutamate + NADP+ <=> L-Glutamine + 2-Oxoglutarate + NADPH + H+ (R00114, EC 1.4.1.13). Catalysed by glutamate synthase (NADPH) small chain: DIC78_21440.
* L-Glutamate <=> L-Glutamyl 5-phosphate. ATP + L-Glutamate <=> ADP + L-Glutamyl 5-phosphate (R00239, EC 2.7.2.11). Catalysed by glutamate 5-kinase: proB (DIC78_21425).
* N-Acetyl-L-glutamate <=> N-Acetyl-L-glutamate 5-phosphate. ATP + N-Acetyl-L-glutamate <=> ADP + N-Acetyl-L-glutamate 5-phosphate (R02649, EC 2.7.2.8). Catalysed by acetylglutamate kinase: argB (DIC78_03985).
* Heme O <=> Heme A. Heme O + H2O + 2 Acceptor <=> Heme A + 2 Reduced acceptor (R07412, EC 1.17.99.9). Catalysed by heme a synthase: ctaA (DIC78_01965).
* 3-Phospho-D-glycerate <=> 3-Phospho-D-glyceroyl phosphate. ATP + 3-Phospho-D-glycerate <=> ADP + 3-Phospho-D-glyceroyl phosphate (R01512, EC 2.7.2.3). Catalysed by phosphoglycerate kinase: pgk (DIC78_14095).
* 3-Phospho-D-glycerate <=> 3-Phosphonooxypyruvate. 3-Phospho-D-glycerate + NAD+ <=> 3-Phosphonooxypyruvate + NADH + H+ (R01513, EC 1.1.1.95). Catalysed by D-3-phosphoglycerate dehydrogenase / 2-oxoglutarate reductase: DIC78_19935, DIC78_21375.
* L-Serine <=> Pyruvate. L-Serine <=> Pyruvate + Ammonia (R00220, EC 4.3.1.17). Catalysed by L-serine dehydratase: sdaAA (DIC78_01460), sdaAB (DIC78_01465).
* O-Phospho-L-serine <=> 3-Phosphonooxypyruvate. O-Phospho-L-serine + 2-Oxoglutarate <=> 3-Phosphonooxypyruvate + L-Glutamate (R04173, EC 2.6.1.52). Catalysed by phosphoserine aminotransferase: DIC78_04610.
* L-Cystathionine <=> L-Cysteine. L-Cystathionine + H2O <=> L-Cysteine + Ammonia + 2-Oxobutanoate (R01001, EC 4.4.1.1). Catalysed by cystathionine gamma-lyase / homocysteine desulfhydrase: DIC78_18030.
* L-Cystathionine <=> L-Homocysteine. L-Cystathionine + H2O <=> L-Homocysteine + Ammonia + Pyruvate (R01286, EC 4.4.1.13). Catalysed by cysteine-S-conjugate beta-lyase: DIC78_03625; cysteine-S-conjugate beta-lyase: DIC78_15470.
* L-Homocysteine <=> L-Methionine. 5-Methyltetrahydrofolate + L-Homocysteine <=> Tetrahydrofolate + L-Methionine (R00946, EC 2.1.1.13). Catalysed by methionine synthase / methylenetetrahydrofolate reductase (NADH): DIC78_04095.
* 2-(2'-Methylthio)ethylmalic acid <=> 3-(2'-Methylthio)ethylmalic acid (R08620, EC 4.2.1.170). Catalysed by 3-isopropylmalate/(R)-2-methylmalate dehydratase large subunit: leuC.
* 2-Oxo-5-methylthiopentanoic acid <=> Homomethionine. 2-Oxo-5-methylthiopentanoic acid + L-Amino acid <=> Homomethionine + 2-Oxo acid (R08622, EC 2.6.1.-). Catalysed by branched-chain amino acid aminotransferase: DIC78_08820, DIC78_11665.
* L-Homocysteine <=> L-Methionine. 5-Methyltetrahydropteroyltri-L-glutamate + L-Homocysteine <=> Tetrahydropteroyltri-L-glutamate + L-Methionine (R04405, EC 2.1.1.14). Catalysed by 5-methyltetrahydropteroyltriglutamate--homocysteine methyltransferase: metE (DIC78_02860).
* L-Homocysteine <=> L-Methionine. S-Methyl-L-methionine + L-Homocysteine <=> 2 L-Methionine (R11063, EC 2.1.1.10). Catalysed by homocysteine S-methyltransferase: DIC78_08810.
* D-Glycerate <=> 2-Phospho-D-glycerate. D-Glycerate + ATP <=> 2-Phospho-D-glycerate + ADP (R08572, EC 2.7.1.165). Catalysed by glycerate 2-kinase: DIC78_10910.
* 2-Phospho-D-glycerate <=> Phosphoenolpyruvate. 2-Phospho-D-glycerate <=> Phosphoenolpyruvate + H2O (R00658, EC 4.2.1.11). Catalysed by enolase 1/2/3: eno (DIC78_14110).
* 2-Phospho-D-glycerate <=> 3-Phospho-D-glycerate (R01518, EC 5.4.2.12). Catalysed by 2,3-bisphosphoglycerate-independent phosphoglycerate mutase: DIC78_14105.
* Ammonia <=> L-Glutamine. L-Glutamine + H2O <=> L-Glutamate + Ammonia (R00256, EC 3.5.1.2, 6.3.5.5). Catalysed by glutaminase: glsA (DIC78_01985), glsA (DIC78_08800); carbamoyl-phosphate synthase large subunit: DIC78_01630.
* ATP + Glycerol <=> ADP + sn-Glycerol 3-phosphate (R00847, EC 2.7.1.30). Catalysed by glycerol kinase: glpK (DIC78_05005).
* Links D-Glyceraldehyde and D-Glycerate. D-Glyceraldehyde + NAD+ + H2O <=> D-Glycerate + NADH + H+ (R01752, EC 1.2.1.3). Catalysed by aldehyde dehydrogenase (NAD+): DIC78_10975, DIC78_11990, DIC78_20950.
* CDP-diacylglycerol <=> Phosphatidylserine. CDP-diacylglycerol + L-Serine <=> CMP + Phosphatidylserine (R01800, EC 2.7.8.8). Catalysed by CDP-diacylglycerol---serine O-phosphatidyltransferase: pssA (DIC78_08885).
* Phosphatidate <=> 1-Acyl-sn-glycerol 3-phosphate. Phosphatidate + CoA <=> 1-Acyl-sn-glycerol 3-phosphate + Acyl-CoA (R02241, EC 2.3.1.51). Catalysed by 1-acyl-sn-glycerol-3-phosphate acyltransferase: DIC78_04875.
* 1,2-Diacyl-sn-glycerol <=> Phosphatidate. ATP + 1,2-Diacyl-sn-glycerol <=> ADP + Phosphatidate (R02240, EC 2.7.1.107). Catalysed by diacylglycerol kinase (ATP): DIC78_06475.
* ADP <=> ATP. ATP + NDP <=> ADP + Nucleoside triphosphate (R00331, EC 2.7.4.6). Catalysed by nucleoside-diphosphate kinase: DIC78_20110.
* L-Glutamate 5-semialdehyde <=> L-Glutamyl 5-phosphate. L-Glutamate 5-semialdehyde + Orthophosphate + NADP+ <=> L-Glutamyl 5-phosphate + NADPH + H+ (R03313, EC 1.2.1.41). Catalysed by glutamate-5-semialdehyde dehydrogenase: proA (DIC78_02895).
* S-Adenosylmethioninamine + Putrescine <=> Spermidine. S-Adenosylmethioninamine + Putrescine <=> 5'-Methylthioadenosine + Spermidine (R01920, EC 2.5.1.16). Catalysed by spermidine synthase: DIC78_12230.
* sn-Glycerol 3-phosphate <=> 1-Acyl-sn-glycerol 3-phosphate. Acyl phosphate + sn-Glycerol 3-phosphate <=> 1-Acyl-sn-glycerol 3-phosphate + Orthophosphate (R12241, EC 2.3.1.275). Catalysed by acyl phosphate:glycerol-3-phosphate acyltransferase: DIC78_00150.
* 2-Polyprenyl-6-methoxy-1,4-benzoquinone <=> 2-Polyprenyl-3-methyl-6-methoxy-1,4-benzoquinone. 2-Polyprenyl-6-methoxy-1,4-benzoquinone + S-Adenosyl-L-methionine <=> 2-Polyprenyl-3-methyl-6-methoxy-1,4-benzoquinone + S-Adenosyl-L-homocysteine (R08774). Catalysed by demethylmenaquinone methyltransferase / 2-methoxy-6-polyprenyl-1,4-benzoquinol methylase: DIC78_20100.
* D-Fructose 6-phosphate <=> D-Fructose 1,6-bisphosphate. ATP + D-Fructose 6-phosphate <=> ADP + D-Fructose 1,6-bisphosphate (R00756, EC 2.7.1.11). Catalysed by 6-phosphofructokinase 1: pfkA (DIC78_17010).
* D-Fructose 1,6-bisphosphate <=> Glycerone phosphate + D-Glyceraldehyde 3-phosphate (R01068, EC 4.1.2.13). Catalysed by fructose-bisphosphate aldolase, class II: DIC78_12425.
* D-Glyceraldehyde 3-phosphate <=> Glycerone phosphate (R01015, EC 5.3.1.1). Catalysed by triosephosphate isomerase (TIM): DIC78_14100.
* D-Glyceraldehyde 3-phosphate <=> 3-Phospho-D-glyceroyl phosphate. D-Glyceraldehyde 3-phosphate + Orthophosphate + NAD+ <=> 3-Phospho-D-glyceroyl phosphate + NADH + H+ (R01061, EC 1.2.1.12, 1.2.1.59). Catalysed by glyceraldehyde 3-phosphate dehydrogenase (phosphorylating): gap (DIC78_14090); glyceraldehyde-3-phosphate dehydrogenase (NAD(P)+) (phosphorylating): DIC78_17095.
* D-Glyceraldehyde 3-phosphate <=> 3-Phospho-D-glyceroyl phosphate. D-Glyceraldehyde 3-phosphate + Orthophosphate + NADP+ <=> 3-Phospho-D-glyceroyl phosphate + NADPH + H+ (R01063, EC 1.2.1.59). Catalysed by glyceraldehyde-3-phosphate dehydrogenase (NAD(P)+) (phosphorylating): DIC78_17095.
* D-Glyceraldehyde 3-phosphate + D-Fructose 6-phosphate <=> D-Erythrose 4-phosphate + D-Xylulose 5-phosphate. D-Fructose 6-phosphate + D-Glyceraldehyde 3-phosphate <=> D-Erythrose 4-phosphate + D-Xylulose 5-phosphate (R01067, EC 2.2.1.1). Catalysed by transketolase: tkt (DIC78_00245).
* D-Glyceraldehyde 3-phosphate + Sedoheptulose 7-phosphate <=> D-Xylulose 5-phosphate + D-Ribose 5-phosphate. Sedoheptulose 7-phosphate + D-Glyceraldehyde 3-phosphate <=> D-Ribose 5-phosphate + D-Xylulose 5-phosphate (R01641, EC 2.2.1.1). Catalysed by transketolase: tkt.
* D-Ribose 5-phosphate <=> D-Ribulose 5-phosphate (R01056, EC 5.3.1.6). Catalysed by ribose 5-phosphate isomerase B: rpiB (DIC78_12525).
* D-Glyceraldehyde 3-phosphate + Sedoheptulose 7-phosphate <=> D-Erythrose 4-phosphate + D-Fructose 6-phosphate. Sedoheptulose 7-phosphate + D-Glyceraldehyde 3-phosphate <=> D-Erythrose 4-phosphate + D-Fructose 6-phosphate (R08575, EC 2.2.1.2). Catalysed by transaldolase: fsa (DIC78_12430).
* D-Fructose 6-phosphate <=> D-Fructose 1,6-bisphosphate. D-Fructose 1,6-bisphosphate + H2O <=> D-Fructose 6-phosphate + Orthophosphate (R00762, EC 3.1.3.11). Catalysed by fructose-1,6-bisphosphatase II: glpX (DIC78_12440); fructose-1,6-bisphosphatase III: DIC78_10850.
* 2-Oxoadipate <=> Glutaryl-CoA. 2-Oxoadipate + CoA + NAD+ <=> Glutaryl-CoA + CO2 + NADH + H+ (R01933, EC 1.2.1.-). Catalysed by dihydrolipoyl dehydrogenase: lpdA.
* Indole <=> L-Tryptophan. L-Serine + Indole <=> L-Tryptophan + H2O (R00674, EC 4.2.1.20). Catalysed by tryptophan synthase beta chain: trpB.
* S-Adenosyl-L-methionine <=> S-Adenosylmethioninamine. S-Adenosyl-L-methionine + H+ <=> S-Adenosylmethioninamine + CO2 (R00178, EC 4.1.1.50). Catalysed by S-adenosylmethionine decarboxylase: DIC78_17100.
* 2,3,4,5-Tetrahydrodipicolinate <=> N-Acetyl-L-2-amino-6-oxopimelate. 2,3,4,5-Tetrahydrodipicolinate + Acetyl-CoA + H2O <=> N-Acetyl-L-2-amino-6-oxopimelate + CoA (R04364, EC 2.3.1.89). Catalysed by tetrahydrodipicolinate N-acetyltransferase: dapD (DIC78_02325).
* L-Arginine <=> Agmatine. L-Arginine <=> Agmatine + CO2 (R00566, EC 4.1.1.19). Catalysed by arginine decarboxylase: DIC78_02085.
* Agmatine <=> Putrescine. Agmatine + H2O <=> Putrescine + Urea (R01157, EC 3.5.3.11). Catalysed by agmatinase: speB (DIC78_12235).
* Propanoyl-CoA <=> (S)-Methylmalonyl-CoA. ATP + Propanoyl-CoA + HCO3- <=> ADP + Orthophosphate + (S)-Methylmalonyl-CoA (R01859, EC 6.4.1.3). Catalysed by propionyl-CoA carboxylase beta subunit: DIC78_19495.
* Isocitrate <=> Oxalosuccinate. Isocitrate + NADP+ <=> Oxalosuccinate + NADPH + H+ (R01899, EC 1.1.1.42). Catalysed by isocitrate dehydrogenase: DIC78_17040.
* Oxalosuccinate <=> 2-Oxoglutarate. Oxalosuccinate <=> 2-Oxoglutarate + CO2 (R00268, EC 1.1.1.42). Catalysed by isocitrate dehydrogenase: DIC78_17040.
* (S)-Malate <=> Fumarate. (S)-Malate <=> Fumarate + H2O (R01082, EC 4.2.1.2). Catalysed by fumarate hydratase, class II: fumC (DIC78_14640), fumC (DIC78_18330).
* D-Glucose 1-phosphate <=> alpha-D-Glucose 6-phosphate (R00959, EC 5.4.2.2). Catalysed by phosphoglucomutase: DIC78_04995.
* alpha-D-Glucose 6-phosphate <=> beta-D-Glucose 6-phosphate (R02739, EC 5.3.1.9). Catalysed by glucose-6-phosphate isomerase: DIC78_15515.
* D-Glucono-1,5-lactone 6-phosphate <=> 6-Phospho-D-gluconate. D-Glucono-1,5-lactone 6-phosphate + H2O <=> 6-Phospho-D-gluconate (R02035, EC 3.1.1.31). Catalysed by 6-phosphogluconolactonase: DIC78_02955.
* alpha-D-Glucose 6-phosphate <=> beta-D-Fructose 6-phosphate (R02740, EC 5.3.1.9). Catalysed by glucose-6-phosphate isomerase: DIC78_15515.
* alpha-D-Glucose 6-phosphate <=> D-Fructose 6-phosphate (R13199, EC 5.3.1.9). Catalysed by glucose-6-phosphate isomerase: DIC78_15515.
* D-Glucose 1-phosphate <=> D-Glucose 6-phosphate (R08639, EC 5.4.2.2). Catalysed by phosphoglucomutase: DIC78_04995.
* D-Glucose 6-phosphate <=> D-Glucose. ATP + D-Glucose <=> ADP + D-Glucose 6-phosphate (R00299, EC 2.7.1.2). Catalysed by glucokinase: DIC78_19015.
* D-Gluconic acid <=> 6-Phospho-D-gluconate. ATP + D-Gluconic acid <=> ADP + 6-Phospho-D-gluconate (R01737, EC 2.7.1.12). Catalysed by gluconokinase: gntK (DIC78_10900).
* D-Glucose 6-phosphate <=> D-Fructose 6-phosphate (R00771, EC 5.3.1.9). Catalysed by glucose-6-phosphate isomerase: DIC78_15515.
* Starch <=> D-Glucose 1-phosphate. Starch + Orthophosphate <=> Amylose + D-Glucose 1-phosphate (R02111, EC 2.4.1.1). Catalysed by glycogen phosphorylase: DIC78_16170; pullulanase: pulA (DIC78_16625).
* Starch <=> Maltose + Dextrin. Starch <=> Dextrin + Maltose (R02112, EC 3.2.1.1). Catalysed by alpha-amylase: DIC78_00660, DIC78_08465.
* Maltodextrin <=> Maltose. Maltodextrin + H2O <=> Maltose (R11262, EC 3.2.1.1). Catalysed by alpha-amylase: DIC78_00660, DIC78_08465.
* L-Homoserine <=> O-Succinyl-L-homoserine. Succinyl-CoA + L-Homoserine <=> CoA + O-Succinyl-L-homoserine (R01777, EC 2.3.1.46). Catalysed by homoserine O-succinyltransferase/O-acetyltransferase: DIC78_20540.
* O-Succinyl-L-homoserine <=> Succinate + L-Cystathionine. O-Succinyl-L-homoserine + L-Cysteine <=> L-Cystathionine + Succinate (R03260, EC 2.5.1.48). Catalysed by cystathionine gamma-synthase: DIC78_03630.
* Succinate <=> Fumarate. Quinone + Succinate <=> Hydroquinone + Fumarate (R02164, EC 1.3.5.1). Catalysed by succinate dehydrogenase flavoprotein subunit: DIC78_17410; succinate dehydrogenase iron-sulfur subunit: DIC78_17415; succinate dehydrogenase cytochrome b subunit: DIC78_17405.
* Fe-coproporphyrin III <=> Coproporphyrin III. Fe-coproporphyrin III + 2 H+ <=> Coproporphyrin III + Fe2+ (R11329, EC 4.99.1.9). Catalysed by protoporphyrin/coproporphyrin ferrochelatase: hemH.
* Aminofructose 6-phosphate <=> Iminoerythrose 4-phosphate. Aminofructose 6-phosphate + D-Ribose 5-phosphate <=> Iminoerythrose 4-phosphate + Sedoheptulose 7-phosphate (R06590, EC 2.2.1.1). Catalysed by transketolase: tkt.
* IMP <=> 1-(5'-Phosphoribosyl)-5-formamido-4-imidazolecarboxamide. IMP + H2O <=> 1-(5'-Phosphoribosyl)-5-formamido-4-imidazolecarboxamide (R01127, EC 3.5.4.10). Catalysed by phosphoribosylaminoimidazolecarboxamide formyltransferase / IMP cyclohydrolase: purH (DIC78_06580).
* IMP <=> Xanthosine 5'-phosphate. IMP + NAD+ + H2O <=> Xanthosine 5'-phosphate + NADH + H+ (R01130, EC 1.1.1.205). Catalysed by IMP dehydrogenase: DIC78_10160.
* Xanthosine 5'-phosphate <=> Xanthine. Xanthosine 5'-phosphate + Diphosphate <=> Xanthine + 5-Phospho-alpha-D-ribose 1-diphosphate (R02142, EC 2.4.2.22, 2.4.2.8). Catalysed by hypoxanthine phosphoribosyltransferase: hpt (DIC78_09820); xanthine phosphoribosyltransferase: xpt (DIC78_20450).
* Xanthosine <=> Xanthine. Xanthosine + Orthophosphate <=> Xanthine + alpha-D-Ribose 1-phosphate (R02297, EC 2.4.2.1). Catalysed by purine-nucleoside phosphorylase: deoD (DIC78_20780).
* Sulfate <=> Adenylyl sulfate. ATP + Sulfate <=> Diphosphate + Adenylyl sulfate (R00529, EC 2.7.7.4). Catalysed by sulfate adenylyltransferase: sat (DIC78_01595), sat (DIC78_04140).
* L-Asparagine <=> L-Aspartate. ATP + L-Aspartate + L-Glutamine + H2O <=> AMP + Diphosphate + L-Asparagine + L-Glutamate (R00578, EC 6.3.5.4). Catalysed by asparagine synthase (glutamine-hydrolysing): asnB (DIC78_04205), asnB (DIC78_16330).
* (S)-Lactate <=> Pyruvate. (S)-Lactate + NAD+ <=> Pyruvate + NADH + H+ (R00703, EC 1.1.1.27). Catalysed by L-lactate dehydrogenase: DIC78_08460.
* Ethanol <=> Acetaldehyde. Ethanol + NADP+ <=> Acetaldehyde + NADPH + H+ (R00746, EC 1.1.1.2). Catalysed by alcohol dehydrogenase (NADP+): DIC78_18155.
* Ethanol <=> Acetaldehyde. Ethanol + NAD+ <=> Acetaldehyde + NADH + H+ (R00754, EC 1.1.1.1). Catalysed by S-(hydroxymethyl)glutathione dehydrogenase / alcohol dehydrogenase: DIC78_05285, DIC78_08285.
* L-Leucine <=> 4-Methyl-2-oxopentanoate. L-Leucine + 2-Oxoglutarate <=> 4-Methyl-2-oxopentanoate + L-Glutamate (R01090, EC 2.6.1.42). Catalysed by branched-chain amino acid aminotransferase: DIC78_08820, DIC78_11665.
* Butanoyl-CoA <=> Crotonoyl-CoA. Butanoyl-CoA + FAD <=> FADH2 + Crotonoyl-CoA (R01175, EC 1.3.8.1). Catalysed by butyryl-CoA dehydrogenase: DIC78_12400.
* alpha-D-Glucose <=> beta-D-Glucose (R01602, EC 5.1.3.3). Catalysed by aldose 1-epimerase: DIC78_21490.
* beta-D-Glucose <=> beta-D-Glucose 6-phosphate. ATP + beta-D-Glucose <=> ADP + beta-D-Glucose 6-phosphate (R01600, EC 2.7.1.2). Catalysed by glucokinase: DIC78_19015.
* alpha-D-Glucose <=> alpha-D-Glucose 6-phosphate. ATP + alpha-D-Glucose <=> ADP + alpha-D-Glucose 6-phosphate (R01786, EC 2.7.1.2). Catalysed by glucokinase: DIC78_19015.
* (R,R)-Butane-2,3-diol <=> (R)-Acetoin. (R,R)-Butane-2,3-diol + NAD+ <=> (R)-Acetoin + NADH + H+ (R02946, EC 1.1.1.4). Catalysed by (R,R)-butanediol dehydrogenase / meso-butanediol dehydrogenase / diacetyl reductase: DIC78_06745; meso-butanediol dehydrogenase / (S,S)-butanediol dehydrogenase / diacetyl reductase: DIC78_21325.
* (S)-3-Hydroxybutanoyl-CoA <=> Crotonoyl-CoA. (S)-3-Hydroxybutanoyl-CoA <=> Crotonoyl-CoA + H2O (R03026, EC 4.2.1.150). Catalysed by short-chain-enoyl-CoA hydratase: DIC78_00060.
* (S)-2-Methylbutanoyl-CoA <=> 2-Methylbut-2-enoyl-CoA. (S)-2-Methylbutanoyl-CoA + Acceptor <=> 2-Methylbut-2-enoyl-CoA + Reduced acceptor (R03172, EC 1.3.8.1). Catalysed by butyryl-CoA dehydrogenase: DIC78_12400.
* (S,S)-Butane-2,3-diol <=> (S)-Acetoin. (S,S)-Butane-2,3-diol + NAD+ <=> (S)-Acetoin + NADH + H+ (R03707, EC 1.1.1.76). Catalysed by meso-butanediol dehydrogenase / (S,S)-butanediol dehydrogenase / diacetyl reductase: DIC78_21325; meso-butanediol dehydrogenase / (S,S)-butanediol dehydrogenase / diacetyl reductase: DIC78_10985.
* 5'-Phosphoribosylglycinamide <=> 5'-Phosphoribosyl-N-formylglycinamide. 10-Formyltetrahydrofolate + 5'-Phosphoribosylglycinamide <=> Tetrahydrofolate + 5'-Phosphoribosyl-N-formylglycinamide (R04325, EC 2.1.2.2). Catalysed by phosphoribosylglycinamide formyltransferase 1: DIC78_06585.
* 5-Carboxyamino-1-(5-phospho-D-ribosyl)imidazole <=> 1-(5-Phospho-D-ribosyl)-5-amino-4-imidazolecarboxylate (R07405, EC 5.4.99.18). Catalysed by 5-(carboxyamino)imidazole ribonucleotide mutase: purE (DIC78_06630).
* 1-(5'-Phosphoribosyl)-5-amino-4-imidazolecarboxamide <=> 1-(5'-Phosphoribosyl)-5-formamido-4-imidazolecarboxamide. 10-Formyltetrahydrofolate + 1-(5'-Phosphoribosyl)-5-amino-4-imidazolecarboxamide <=> Tetrahydrofolate + 1-(5'-Phosphoribosyl)-5-formamido-4-imidazolecarboxamide (R04560, EC 2.1.2.3). Catalysed by phosphoribosylaminoimidazolecarboxamide formyltransferase / IMP cyclohydrolase: purH.
* 5'-Phosphoribosylglycinamide <=> 5'-Phosphoribosyl-N-formylglycinamide. Formate + ATP + 5'-Phosphoribosylglycinamide <=> ADP + Orthophosphate + 5'-Phosphoribosyl-N-formylglycinamide (R06974, EC 6.3.1.21). Catalysed by phosphoribosylglycinamide formyltransferase 2: purT (DIC78_08905).
* 2-Octaprenyl-6-methoxy-1,4-benzoquinone <=> 2-Octaprenyl-3-methyl-6-methoxy-1,4-benzoquinone. 2-Octaprenyl-6-methoxy-1,4-benzoquinone + S-Adenosyl-L-methionine <=> 2-Octaprenyl-3-methyl-6-methoxy-1,4-benzoquinone + S-Adenosyl-L-homocysteine (R04990). Catalysed by demethylmenaquinone methyltransferase / 2-methoxy-6-polyprenyl-1,4-benzoquinol methylase: DIC78_20100.
* meso-2,3-Butanediol <=> (S)-Acetoin. meso-2,3-Butanediol + NAD+ <=> (S)-Acetoin + NADH + H+ (R10504, EC 1.1.1.-). Catalysed by (R,R)-butanediol dehydrogenase / meso-butanediol dehydrogenase / diacetyl reductase: DIC78_06745.
* meso-2,3-Butanediol <=> (R)-Acetoin. meso-2,3-Butanediol + NAD+ <=> (R)-Acetoin + NADH + H+ (R10505, EC 1.1.1.-). Catalysed by meso-butanediol dehydrogenase / (S,S)-butanediol dehydrogenase / diacetyl reductase: DIC78_21325; meso-butanediol dehydrogenase / (S,S)-butanediol dehydrogenase / diacetyl reductase: DIC78_10985.
* UDP-glucose <=> D-Glucose 1-phosphate. UTP + D-Glucose 1-phosphate <=> Diphosphate + UDP-glucose (R00289, EC 2.7.7.9). Catalysed by UTP--glucose-1-phosphate uridylyltransferase: galU (DIC78_13240).
* D-Fructose <=> D-Fructose 6-phosphate. ATP + D-Fructose <=> ADP + D-Fructose 6-phosphate (R00760, EC 2.7.1.4). Catalysed by fructokinase: DIC78_06925.
* Sucrose <=> D-Fructose. Sucrose + H2O <=> D-Fructose + D-Glucose (R00801, EC 3.2.1.20, 3.2.1.26). Catalysed by alpha-glucosidase: DIC78_15555; beta-fructofuranosidase: DIC78_11950.
* (S)-3-Methyl-2-oxopentanoic acid + Enzyme N6-(lipoyl)lysine <=> [Dihydrolipoyllysine-residue (2-methylpropanoyl)transferase] S-(2-methylbutanoyl)dihydrolipoyllysine + CO2 (R04225, EC 1.2.4.4). Catalysed by 2-oxoisovalerate dehydrogenase E1 component subunit beta: DIC78_19435.
* Enzyme N6-(dihydrolipoyl)lysine + NAD+ <=> Enzyme N6-(lipoyl)lysine + NADH + H+ (R07618, EC 1.8.1.4). Catalysed by dihydrolipoyl dehydrogenase: lpdA.
* Sinigrin-6-phosphate + H2O <=> Allyl isothiocyanate + Sulfate + D-Glucose 6-phosphate (R13792, EC 3.2.1.86). Catalysed by 6-phospho-beta-glucosidase: DIC78_06935, DIC78_08265, DIC78_10870, DIC78_11310, DIC78_11415.

Other genes on the map
* DIC78_01445: phosphate acyltransferase PlsX [K03621; EC 2.3.1.274]

The pathway described above: Biosynthesis of secondary metabolites - Bacillus halotolerans
KEGG pathway bht01110

Modules complete in this genome
* Valine/isoleucine biosynthesis, pyruvate => valine / 2-oxobutanoate => isoleucine (M00019)
* Cysteine biosynthesis, serine => cysteine (M00021)
* Shikimate pathway, phosphoenolpyruvate + erythrose-4P => chorismate (M00022)
* Riboflavin biosynthesis, plants and bacteria, GTP => riboflavin/FMN/FAD (M00125)
* Histidine biosynthesis, PRPP => histidine (M00026)
* Menaquinone biosynthesis, chorismate (+ polyprenyl-PP) => menaquinol (M00116)
* Pantothenate biosynthesis, valine/L-aspartate => pantothenate (M00119)
* C5 isoprenoid biosynthesis, non-mevalonate pathway (M00096)
* Leucine biosynthesis, 2-oxoisovalerate => 2-oxoisocaproate (M00432)
* dTDP-L-Rha biosynthesis, Glc-1P => dTDP-L-Rha (M00793)
* Bacilysin biosynthesis, prephenate => bacilysin (M00787)

Related pathways
* Glycolysis / Gluconeogenesis; Citrate cycle (TCA cycle); Pentose phosphate pathway; Ascorbate and aldarate metabolism; Ubiquinone and other terpenoid-quinone biosynthesis; Arginine biosynthesis; Purine metabolism; Alanine, aspartate and glutamate metabolism; Glycine, serine and threonine metabolism; Monobactam biosynthesis; Cysteine and methionine metabolism; Valine, leucine and isoleucine degradation; Valine, leucine and isoleucine biosynthesis; Lysine biosynthesis; Penicillin and cephalosporin biosynthesis; Carbapenem biosynthesis; Histidine metabolism; Tryptophan metabolism; Phenylalanine, tyrosine and tryptophan biosynthesis; Novobiocin biosynthesis; Cyanoamino acid metabolism; Starch and sucrose metabolism; Streptomycin biosynthesis; Polyketide sugar unit biosynthesis; Acarbose and validamycin biosynthesis; Glycerophospholipid metabolism; alpha-Linolenic acid metabolism; Glyoxylate and dicarboxylate metabolism; Butanoate metabolism; Riboflavin metabolism; Pantothenate and CoA biosynthesis; Porphyrin metabolism; Terpenoid backbone biosynthesis; Carotenoid biosynthesis; Biosynthesis of various antibiotics; Biosynthesis of various plant secondary metabolites; Biosynthesis of siderophore group nonribosomal peptides
